One subsystem of E. coli iJR904 (bioasp/meneco-pp), a genome-scale metabolic model of an organism or community that the file does not name: 12 reactions.
The model file names no subsystems; reactions are grouped by the subsystem or pathway that their identifiers have in BiGG, VMH, KEGG or MetaCyc, so a group may be only a fragment of its pathway.

- Citrate <-> H2O + acon-C in the cytosol. Aconitase (half-reaction A, Citrate hydro-lyase) (EC 4.2.1.3), no gene assigned.
- acon-C + H2O <-> Isocitrate in the cytosol. Aconitase (half-reaction B, Isocitrate hydro-lyase) (EC 4.2.1.3), no gene assigned.
- Isocitrate + NADP+ <-> CO2 + 2-Oxoglutarate + NADPH in the cytosol. Isocitrate dehydrogenase (NADP) (EC 1.1.1.42), no gene assigned.
- 2-Oxoglutarate + CoA + NAD+ -> CO2 + Succinyl-CoA + NADH in the cytosol. 2-Oxogluterate dehydrogenase (EC 1.2.1.52, 1.2.4.2, 1.8.1.4), no gene assigned.
- ATP C10H12N5O13P3 + CoA + Succinate <-> ADP C10H12N5O10P2 + Succinyl-CoA + Phosphate in the cytosol. Succinyl-CoA synthetase (ADP-forming) (EC 6.2.1.5), no gene assigned.
- Citrate -> Acetate + Oxaloacetate in the cytosol. Citrate lyase (EC 4.1.3.6), no gene assigned.
- mal-L + NAD+ <-> H+ + Oxaloacetate + NADH in the cytosol. Malate dehydrogenase (EC 1.1.1.299, 1.1.1.37), no gene assigned.
- mal-L + O2 <-> Hydrogen peroxide + Oxaloacetate in the cytosol. Malate oxidase (EC 1.1.5.4), no gene assigned.
- 2-Demethylmenaquinol 8 + Fumarate -> Succinate + 2-Demethylmenaquinone 8 in the cytosol. Fumarate reductase (EC 1.3.99.1), no gene assigned.
- mal-L + Ubiquinone-8 -> Ubiquinol-8 + Oxaloacetate in the cytosol. Malate dehydrogenase (ubiquinone 8 as acceptor), no gene assigned.
- Fumarate + Menaquinol 8 -> Succinate + Menaquinone 8 in the cytosol. Fumarate reductase, no gene assigned.
- mal-L + Menaquinone 8 -> Menaquinol 8 + Oxaloacetate in the cytosol. Malate dehydrogenase (menaquinone 8 as acceptor), no gene assigned.

Subsystem: Citric Acid Cycle